C5-Branched dibasic acid metabolism - Psychrobacter sp. YP14
KEGG pathway psyy00660
Organism: Psychrobacter sp. YP14 (Prokaryotes > Bacteria > other Gammaproteobacteria > Psychrobacter)
Genes are placed on KEGG's reference pathway by orthology. The organism may not use every step.
Class: Metabolism > Carbohydrate metabolism

Isoleucine biosynthesis, pyruvate => 2-oxobutanoate (module M00535, partly present):
1) Pyruvate => (R)-2-Methylmalate. Reaction R07399. No gene is listed for this step.
2) (R)-2-Methylmalate <=> 2-Methylmaleate. (R)-2-Methylmalate <=> 2-Methylmaleate + H2O (R03896, EC 4.2.1.35). Catalysed by 3-isopropylmalate/(R)-2-methylmalate dehydratase large subunit: leuC (DLE54_09145); 3-isopropylmalate/(R)-2-methylmalate dehydratase small subunit: leuD (DLE54_09140).
3) 2-Methylmaleate <=> D-erythro-3-Methylmalate. 2-Methylmaleate + H2O <=> D-erythro-3-Methylmalate (R03898, EC 4.2.1.35). Catalysed by 3-isopropylmalate/(R)-2-methylmalate dehydratase large subunit: leuC; 3-isopropylmalate/(R)-2-methylmalate dehydratase small subunit: leuD.
4) D-erythro-3-Methylmalate <=> 2-Oxobutanoate. 2-Oxobutanoate + CO2 + NADH + H+ <=> D-erythro-3-Methylmalate + NAD+ (R00994, EC 1.1.1.85). Catalysed by 3-isopropylmalate dehydrogenase: leuB (DLE54_09135).

Further reactions:
Pyruvate => (S)-2-Acetolactate. (S)-2-Acetolactate + CO2 <=> 2 Pyruvate (R00226, EC 2.2.1.6). Catalysed by acetolactate synthase I/II/III large subunit: DLE54_03170; acetolactate synthase I/III small subunit: DLE54_03175.
Itaconate <=> Itaconyl-CoA. ATP + Itaconate + CoA <=> ADP + Orthophosphate + Itaconyl-CoA (R02404, EC 6.2.1.5). Catalysed by succinyl-CoA synthetase alpha subunit: DLE54_01345; succinyl-CoA synthetase beta subunit: DLE54_01340.
(3S)-Citramalyl-CoA <=> Pyruvate. (3S)-Citramalyl-CoA <=> Acetyl-CoA + Pyruvate (R00237, EC 4.1.3.25). Catalysed by (S)-citramalyl-CoA lyase: DLE54_02615.
